Arginine and proline metabolism in an organism or community that the file does not name
Subsystem of bin40.mdl (vicru93/Community-scale-metabolic-modelling-in-AD), a genome-scale metabolic model of an organism or community that the file does not name. It holds 9 reactions.
The model file names no subsystems; reactions are grouped by the subsystem or pathway that their identifiers have in BiGG, VMH, KEGG or MetaCyc, so a group may be only a fragment of its pathway.

1. L-glutamate 5-semialdehyde dehydratase (spontaneous)
   L-Glutamate5-semialdehyde -> H2O + H+ + 1-Pyrroline-5-carboxylate  (cytosol)

2. L-Proline:NAD+ 5-oxidoreductase, EC 1.5.1.2
   NADH + 2 H+ + 1-Pyrroline-5-carboxylate -> NAD + L-Proline  (cytosol)

3. rxn05129
   Phosphocreatine -> Phosphate + Creatinine  (cytosol)

4. N2-Acetyl-L-ornithine:L-glutamate N-acetyltransferase, EC 2.3.1.35
   N-Acetylornithine + L-Glutamate -> Ornithine + N-Acetyl-L-glutamate  (cytosol)

5. L-ornithine carboxy-lyase (putrescine-forming), EC 4.1.1.17
   Ornithine + H+ -> CO2 + Putrescine  (cytosol)

6. Carbamoyl-phosphate:L-ornithine carbamoyltransferase, EC 2.1.3.3
   Ornithine + Carbamoylphosphate -> Phosphate + H+ + Citrulline  (cytosol)

7. ATP:N-acetyl-L-glutamate 5-phosphotransferase, EC 2.7.2.8
   ATP + N-Acetyl-L-glutamate -> n-acetylglutamyl-phosphate + ADP  (cytosol)

8. N-acetyl-L-glutamate-5-semialdehyde:NADP+ 5-oxidoreductase (phosphrylating), EC 1.2.1.38
   NADPH + H+ + n-acetylglutamyl-phosphate -> NADP + Phosphate + 2-Acetamido-5-oxopentanoate  (cytosol)

9. N2-Acetyl-L-ornithine:2-oxoglutarate aminotransferase, EC 2.6.1.11
   2-Acetamido-5-oxopentanoate + L-Glutamate -> 2-Oxoglutarate + N-Acetylornithine  (cytosol)